Folate Metabolism in an organism or community that the file does not name
Subsystem of G61_carveme (liaochen1988/Deep_learning_metabolomics_Sergei), a genome-scale metabolic model of an organism or community that the file does not name. It holds 6 reactions and 5 genes.
The model file names no subsystems; reactions are grouped by the subsystem or pathway that their identifiers have in BiGG, VMH, KEGG or MetaCyc, so a group may be only a fragment of its pathway.

1. 5 formethyltetrahydrofolate cyclo ligase, EC 6.3.3.2
   5-Formyltetrahydrofolate + ATP => ADP + 5,10-Methenyltetrahydrofolate + Phosphate  (cytosol)
   Genes: GCOGNHGI_01352

2. Formate-tetrahydrofolate ligase, EC 6.3.4.3
   ATP + Formate + 5,6,7,8-Tetrahydrofolate => 10-Formyltetrahydrofolate + ADP + Phosphate  (cytosol)
   Genes: GCOGNHGI_01219

3. Glycine Cleavage System, EC 1.4.4.2, 1.8.1.4, 2.1.2.10
   Glycine + NAD+ + 5,6,7,8-Tetrahydrofolate => CO2 + 5,10-Methylenetetrahydrofolate + NADH + Ammonium  (cytosol)
   Genes: GCOGNHGI_01928

4. 5,10-methylenetetrahydrofolate reductase (NADH), EC 1.5.1.20
   2 H+ + 5,10-Methylenetetrahydrofolate + NADH => 5-Methyltetrahydrofolate + NAD+  (cytosol)
   Genes: GCOGNHGI_00788

5. 2-amino-4-hydroxy-6-hydroxymethyldihydropteridine diphosphokinase
   2 Amino 4 hydroxy 6 hydroxymethyl 7 8 dihydropteridine + ATP => 2 Amino 4 hydroxy 6 hydroxymethyl 7 8 dihydropteridine diphosphate + AMP + H+  (cytosol)
   Genes: GCOGNHGI_01473

6. Dihydropteroate synthase, EC 2.5.1.15
   2 Amino 4 hydroxy 6 hydroxymethyl 7 8 dihydropteridine diphosphate + 4-Aminobenzoate => Dihydropteroate + Diphosphate  (cytosol)

Genes: GCOGNHGI_01352, GCOGNHGI_01219, GCOGNHGI_01928, GCOGNHGI_01473, GCOGNHGI_00788